Lysine biosynthesis in Apilactobacillus kunkeei
Subsystem of KBase model GCF_001314945.1, a genome-scale metabolic model of Apilactobacillus kunkeei. It holds 8 reactions and 4 genes.
The model file names no subsystems; reactions are grouped by the subsystem or pathway that their identifiers have in BiGG, VMH, KEGG or MetaCyc, so a group may be only a fragment of its pathway.

1. N6-Acetyl-LL-2,6-diaminoheptanedioate amidohydrolase (rxn01972_c0), EC 3.5.1.47
   H2O + N-acetyl-LL-2,6-diaminopimelate ⇌ Acetate + LL-2,6-Diaminopimelate  (cytosol)
   Genes: APS55_RS04350
   KEGG R02733

2. LL-2,6-Diaminoheptanedioate 2-epimerase (rxn01974_c0), EC 5.1.1.7
   LL-2,6-Diaminopimelate ⇌ meso-2,6-Diaminopimelate  (cytosol)
   Genes: APS55_RS04330
   KEGG R02735

3. meso-2,6-diaminoheptanedioate carboxy-lyase (L-lysine-forming) (rxn00313_c0), EC 4.1.1.20
   H+ + meso-2,6-Diaminopimelate → CO2 + L-Lysine  (cytosol)
   Genes: APS55_RS04340
   KEGG R00451

4. UDP-N-acetylmuramoyl-L-alanyl-D-glutamate:(L)-meso-2,6-diaminoheptanedioate gamma-ligase (ADP-forming) (rxn02011_c0), EC 6.3.2.13
   ATP + meso-2,6-Diaminopimelate + UDP-N-acetylmuramoyl-L-alanyl-D-glutamate → ADP + Phosphate + H+ + UDP-N-acetylmuramoyl-L-alanyl-D-gamma-glutamyl-meso-2-6-diaminopimelate  (cytosol)
   KEGG R02788

5. UDP-N-acetylmuramoyl-L-alanyl-D-glutamyl-meso-2,6-diaminoheptanedioate:D-alanyl-D-alanine ligase(ADP-forming) (rxn03164_c0), EC 6.3.2.10, 6.3.2.15
   ATP + Ala-Ala + UDP-N-acetylmuramoyl-L-alanyl-D-gamma-glutamyl-meso-2-6-diaminopimelate → ADP + Phosphate + H+ + UDP-N-acetylmuramoyl-L-alanyl-D-glutamyl-6-carboxy-L-lysyl-D-alanyl- D-alanine  (cytosol)
   KEGG R04617

6. rxn03012 (rxn03012_c0), EC 3.5.99.-
   L-2-Amino-6-oxopimelate → H2O + H+ + tetrahydrodipicolinate  (cytosol)
   KEGG R04336

7. Acetyl-CoA:L-2,3,4,5-tetrahydrodipicolinate N2-acetyltransferase (rxn03030_c0), EC 2.3.1.89
   H2O + Acetyl-CoA + tetrahydrodipicolinate ⇌ CoA + L-2-Acetamido-6-oxopimelate  (cytosol)
   Genes: APS55_RS04345
   KEGG R04364

8. 2,3,4,5-Tetrahydrodipicolinate:NADP+ oxidoreductase (rxn02929_c0), EC 1.3.1.26
   NADPH + H+ + Dihydrodipicolinate → NADP + tetrahydrodipicolinate  (cytosol)
   KEGG R04199

Genes: APS55_RS04345, APS55_RS04330, APS55_RS04350, APS55_RS04340